# Cardiolipin Biosynthesis CL(8:0/15:0/i-20:0/25:0) (SMP0311085, PW316742)

Organism: Mus musculus
Category: Metabolite Pathway / Metabolic
Propagated by homology from PW233690

## Reactions among these elements
1. Dihydroxyacetone phosphate + NADH => Glycerol 3-phosphate + NAD; catalysed by Glycerol-3-phosphate dehydrogenase [NAD(+)], cytoplasmic (Gpd1)
2. Octanoyl-CoA + Glycerol 3-phosphate => Coenzyme A + LysoPA(8:0/0:0); catalysed by Glycerol-3-phosphate acyltransferase (Gpam)
3. LysoPA(8:0/0:0) + Pentadecanoyl-CoA => Coenzyme A + PA(8:0/15:0); catalysed by 1-Acyl-sn-glycerol-3-phosphate acyltransferase epsilon

## Proteins
Glycerol-3-phosphate dehydrogenase [NAD(+)], cytoplasmic (Gpd1, P13707); Glycerol-3-phosphate dehydrogenase [NAD(+)], cytoplasmic (Gpd1, Q5DTS5); 1-Acyl-sn-glycerol-3-phosphate acyltransferase epsilon (Agpat5, Q9D1E8); 1-acyl-sn-glycerol-3-phosphate acyltransferase epsilon (Agpat5, Q8CGN6); Phosphatidate cytidylyltransferase 2 (Cds2, Q99L43); Phosphatidate cytidylyltransferase 2 (Cds2, Q6NSU1); CDP-diacylglycerol--glycerol-3-phosphate 3-phosphatidyltransferase, mitochondrial (Pgs1, Q8BHF7); CDP-diacylglycerol--glycerol-3-phosphate 3-phosphatidyltransferase, mitochondrial (Pgs1, Q8R4R7); Phosphatidylglycerophosphatase and protein-tyrosine phosphatase 1 (Ptpmt1, Q66GT5); Phosphatidylglycerophosphatase and protein-tyrosine phosphatase 1 (Ptpmt1, Q9D622); Glycerol-3-phosphate acyltransferase; Cardiolipin synthase

## Genes in the diagram
Gpam, Crls1

## Metabolites
Coenzyme A; Cytidine monophosphate; Cytidine triphosphate; Dihydroxyacetone phosphate; Glycerol 3-phosphate; Hydrogen Ion; LysoPA(8:0/0:0); NAD; NADH; Octanoyl-CoA; PA(8:0/15:0); Pentadecanoyl-CoA; PG(16:0/16:0); Phosphate; Pyrophosphate; Water

## Summary
Cardiolipin (CL) is an important component of the inner mitochondrial membrane where it constitutes about 20% of the total lipid composition. It is essential for the optimal function of numerous enzymes that are involved in mitochondrial energy metabolism (Wikipedia). Cardiolipin biosynthesis occurs mainly in the mitochondria, but there also exists an alternative synthesis route for CDP-diacylglycerol that takes place in the endoplasmic reticulum. This second route may supplement this pathway. All membrane-localized enzymes are coloured dark green in the image. First, dihydroxyacetone phosphate (or glycerone phosphate) from glycolysis is used by the cytosolic enzyme glycerol-3-phosphate dehydrogenase [NAD(+)] to synthesize sn-glycerol 3-phosphate. Second, the mitochondrial outer membrane enzyme glycerol-3-phosphate acyltransferase esterifies an acyl-group to the sn-1 position of sn-glycerol 3-phosphate to form 1-acyl-sn-glycerol 3-phosphate (lysophosphatidic acid or LPA). Third, the enzyme 1-acyl-sn-glycerol-3-phosphate acyltransferase converts LPA into phosphatidic acid (PA or 1,2-diacyl-sn-glycerol 3-phosphate) by esterifying an acyl-group to the sn-2 position of the glycerol backbone. PA is then transferred to the inner mitochondrial membrane to continue cardiolipin synthesis. Fourth, magnesium-dependent phosphatidate cytidylyltransferase catalyzes the conversion of PA into CDP-diacylglycerol. Fifth, CDP-diacylglycerol--glycerol-3-phosphate 3-phosphatidyltransferase synthesizes phosphatidylglycerophosphate (PGP). Sixth, phosphatidylglycerophosphatase and protein-tyrosine phosphatase dephosphorylates PGP to form phosphatidylglycerol (PG). Last, cardiolipin synthase catalyzes the synthesis of cardiolipin by transferring a phosphatidyl group from a second CDP-diacylglycerol to PG. It requires a divalent metal cation cofactor.

## References
PMID 3027100, PMID 3755721, PMID 3015943, PMID 1721057, PMID 16682971, PMID 16141072